SRR9219846.asm1 (Gibbons-Lab/2021_microbiome_course_data): Transport (part 1 of 2)
Organism: an organism or community that the file does not name
228 reactions and 260 genes.
The model file names no subsystems; reactions are grouped by the subsystem or pathway that their identifiers have in BiGG, VMH, KEGG or MetaCyc, so a group may be only a fragment of its pathway.

1. 2  hydroxymethyl phenol transport inout via proton symport
   2 Hydroxymethyl phenol [extracellular space] + H+ [extracellular space] ⇌ 2 Hydroxymethyl phenol [cytosol] + H+ [cytosol]

2. 2 Phosphoglycolate transport inout via proton symport
   2-Phosphoglycolate [extracellular space] + H+ [extracellular space] ⇌ 2-Phosphoglycolate [cytosol] + H+ [cytosol]

3. MNXR68734
   4-Hydroxy-benzyl alcohol [extracellular space] ⇌ 4-Hydroxy-benzyl alcohol [cytosol]

4. Trans-4-Hydroxy-L-proline transport (transport mechanism unknown - evidence from biolog data)
   Trans 4 Hydroxy L proline [extracellular space] ⇌ Trans 4 Hydroxy L proline [cytosol]

5. 4-hydroxy-L-threonine transport
   4-Hydroxy-L-threonine [extracellular space] ⇌ 4-Hydroxy-L-threonine [periplasm]
   Genes: k141_123_26 or k141_20_21 or k141_214_20 or k141_291_1

6. N-Acetyl-D-glucosamine transport via PEP:Pyr PTS
   N-Acetyl-D-glucosamine [extracellular space] + Phosphoenolpyruvate [cytosol] → N-Acetyl-D-glucosamine 6-phosphate [cytosol] + Pyruvate [cytosol]
   Genes: k141_288_14 or k141_47_55 or (k141_238_33 and k141_288_14) or (k141_238_33 and k141_251_43 and k141_288_14)

7. Galactose transport via PTS
   D-Galactose [extracellular space] + Phosphoenolpyruvate [cytosol] ⇌ D-Galactose 6-phosphate [cytosol] + Pyruvate [cytosol]
   Genes: k141_133_44 and k141_288_14 and k141_34_47

8. Lactose transport via PEP:Pyr PTS
   Lactose [extracellular space] + Phosphoenolpyruvate [cytosol] ⇌ Lactose-6-phosphate [cytosol] + Pyruvate [cytosol]
   Genes: k141_133_44 and k141_34_47

9. Adenosine transport in via proton symport
   Adenosine [extracellular space] + H+ [extracellular space] → Adenosine [cytosol] + H+ [cytosol]
   Genes: k141_170_26

10. Dipeptide transport via ABC system ala-gln
   Ala-Gln [extracellular space] + ATP [cytosol] + H2O [cytosol] → ADP [cytosol] + Ala-Gln [cytosol] + H+ [cytosol] + Phosphate [cytosol]
   Genes: k141_258_61

11. Dipeptide transport via ABC system ala-gly
   L-alanylglycine [extracellular space] + ATP [cytosol] + H2O [cytosol] → ADP [cytosol] + L-alanylglycine [cytosol] + H+ [cytosol] + Phosphate [cytosol]
   Genes: k141_258_61

12. Dipeptide transport via ABC system ala-his
   Ala-His [extracellular space] + ATP [cytosol] + H2O [cytosol] → ADP [cytosol] + Ala-His [cytosol] + H+ [cytosol] + Phosphate [cytosol]
   Genes: k141_258_61

13. Dipeptide transport via ABC system ala-leu
   Ala-Leu [extracellular space] + ATP [cytosol] + H2O [cytosol] → ADP [cytosol] + Ala-Leu [cytosol] + H+ [cytosol] + Phosphate [cytosol]
   Genes: k141_258_61

14. Dipeptide transport via ABC system ala-thr
   Ala-L-Thr-L [extracellular space] + ATP [cytosol] + H2O [cytosol] → ADP [cytosol] + Ala-L-Thr-L [cytosol] + H+ [cytosol] + Phosphate [cytosol]
   Genes: k141_258_61

15. L-alanine transport via ABC system
   L-Alanine [extracellular space] + ATP [cytosol] + H2O [cytosol] → ADP [cytosol] + L-Alanine [cytosol] + H+ [cytosol] + Phosphate [cytosol]
   Genes: k141_251_176 or k141_270_14 or k141_270_15 or k141_280_73 or (k141_85_113 and k141_85_114 and k141_85_115 and k141_85_116)

16. Arbutin transport via PEPPyr PTS
   Arbutin [extracellular space] + Phosphoenolpyruvate [cytosol] → Arbutin 6-phosphate [cytosol] + Pyruvate [cytosol]
   Genes: k141_288_14 or (k141_288_14 and k141_47_55)

17. L-arabinose transport via proton symport
   L-Arabinose [extracellular space] + H+ [extracellular space] → L-Arabinose [cytosol] + H+ [cytosol]
   Genes: k141_226_2 or k141_90_66

18. L-ascorbate transport via PEP:Pyr PTS
   L-Ascorbate [extracellular space] + Phosphoenolpyruvate [cytosol] → L-ascorbate-6-phosphate [cytosol] + Pyruvate [cytosol]
   Genes: k141_288_14 and k141_37_11

19. L asparagine reversible transport via proton symport
   L-Asparagine [extracellular space] + H+ [extracellular space] → L-Asparagine [cytosol] + H+ [cytosol]
   Genes: k141_213_24 or k141_217_4 or k141_37_63

20. Arsenite transport via diffusion (extracellular to cytoplasm)
   Arsenite [cytosol] ⇌ Arsenite [extracellular space]
   Genes: k141_85_178

21. Arsenate transporter
   Arsenate [cytosol] → Arsenate [extracellular space]
   Genes: k141_85_178

22. L-aspartate transport via ABC system, EC 3.6.3.21
   L-Aspartate [extracellular space] + ATP [cytosol] + H2O [cytosol] → ADP [cytosol] + L-Aspartate [cytosol] + H+ [cytosol] + Phosphate [cytosol]
   Genes: k141_251_176 or k141_270_14 or k141_270_15 or k141_280_73 or (k141_270_14 and k141_270_15) or (k141_238_16 and k141_238_17 and k141_238_18)

23. L aspartate reversible transport via proton symport
   L-Aspartate [extracellular space] + H+ [extracellular space] → L-Aspartate [cytosol] + H+ [cytosol]
   Genes: k141_116_12 or k141_213_24 or k141_217_4 or k141_37_127 or k141_37_63

24. Beta Alanine transport in via proton symport
   Beta-Alanine [extracellular space] + H+ [extracellular space] → Beta-Alanine [cytosol] + H+ [cytosol]
   Genes: k141_47_6

25. Biotin ABC transporter
   ATP [cytosol] + Biotin [extracellular space] + H2O [cytosol] → ADP [cytosol] + Biotin [cytosol] + H+ [cytosol] + Phosphate [cytosol]
   Genes: k141_235_9

26. Butanesulfonate transport via ABC system
   ATP [cytosol] + Butanesulfonate [extracellular space] + H2O [cytosol] → ADP [cytosol] + Butanesulfonate [cytosol] + H+ [cytosol] + Phosphate [cytosol]
   Genes: k141_20_26 and k141_224_21

27. Calcium efflux  via ABC system, EC 3.6.3.8
   ATP [cytosol] + Calcium [cytosol] + H2O [cytosol] → ADP [cytosol] + Calcium [extracellular space] + H+ [cytosol] + Phosphate [cytosol]
   Genes: k141_216_9

28. Calcium transport inout via proton antiporter
   Calcium [cytosol] + H+ [extracellular space] → Calcium [extracellular space] + H+ [cytosol]
   Genes: k141_34_1

29. Cytochrome c peroxidase
   2 Ferrocytochrome c C42H53FeN8O6S2 [cytosol] + Hydrogen peroxide [periplasm] → 2 Ferricytochrome c C42H52FeN8O6S2 [cytosol] + 2 H2O [periplasm]
   Genes: k141_233_2

30. Cadmium transport out via ABC system, EC 3.6.3.3, 3.6.3.46
   ATP [cytosol] + Cadmium [cytosol] + H2O [cytosol] → ADP [cytosol] + Cadmium [extracellular space] + H+ [cytosol] + Phosphate [cytosol]
   Genes: k141_59_1 or k141_85_128

31. Cellobiose transport via ATP transporter
   ATP [cytosol] + Cellobiose [extracellular space] + H2O [cytosol] → ADP [cytosol] + Cellobiose [cytosol] + H+ [cytosol] + Phosphate [cytosol]
   Genes: k141_113_6 and k141_255_44

32. Choline sulfate transport in via ABC system
   ATP [cytosol] + Choline sulfate [extracellular space] + H2O [cytosol] → ADP [cytosol] + Choline sulfate [cytosol] + H+ [cytosol] + Phosphate [cytosol]
   Genes: k141_89_10 and k141_89_11

33. L-carnitine transport via ABC system
   ATP [cytosol] + L-Carnitine [extracellular space] + H2O [cytosol] → ADP [cytosol] + L-Carnitine [cytosol] + H+ [cytosol] + Phosphate [cytosol]
   Genes: k141_89_10 or (k141_89_10 and k141_89_11)

34. Crotonobetaine transport in via ABC system
   ATP [cytosol] + Crotonobetaine [extracellular space] + H2O [cytosol] → ADP [cytosol] + Crotonobetaine [cytosol] + H+ [cytosol] + Phosphate [cytosol]
   Genes: k141_89_10 or (k141_89_10 and k141_89_11)

35. L-cysteine transport via ABC system, EC 3.6.3.21
   ATP [cytosol] + L-Cysteine [extracellular space] + H2O [cytosol] → ADP [cytosol] + L-Cysteine [cytosol] + H+ [cytosol] + Phosphate [cytosol]
   Genes: k141_251_176 or k141_270_14 or k141_270_15 or k141_280_73 or (k141_270_14 and k141_277_25)

36. Cytidine transport in via proton symport
   Cytidine [extracellular space] + H+ [extracellular space] → Cytidine [cytosol] + H+ [cytosol]
   Genes: k141_155_18 or k141_170_26 or k141_213_29

37. Major Facilitator(MFS) TCDB:2.A.1.14.6
   Chloride [extracellular space] ⇌ Chloride [cytosol]
   Genes: k141_165_20

38. D-alanine transport via proton symport
   D-Alanine [extracellular space] + H+ [extracellular space] → D-Alanine [cytosol] + H+ [cytosol]
   Genes: k141_185_3 or k141_25_12 or k141_99_31

39. Dodecanoate transport via proton symport
   Dodecanoate (n-C12:0) [periplasm] + H+ [periplasm] → Dodecanoate (n-C12:0) [cytosol] + H+ [cytosol]
   Genes: k141_139_13

40. Dihydroxyacetone transport via facilitated diffusion
   Dihydroxyacetone [extracellular space] ⇌ Dihydroxyacetone [cytosol]
   Genes: k141_230_29

41. Dipeptide transport via ABC system  ala asp
   Ala L asp L [extracellular space] + ATP [cytosol] + H2O [cytosol] → ADP [cytosol] + Ala L asp L [cytosol] + H+ [cytosol] + Phosphate [cytosol]
   Genes: k141_258_61 or (k141_113_7 and k141_113_8 and k141_113_9 and k141_255_73)

42. Dipeptide transport via ABC system  gly glu
   ATP [cytosol] + Gly glu L [extracellular space] + H2O [cytosol] → ADP [cytosol] + Gly glu L [cytosol] + H+ [cytosol] + Phosphate [cytosol]
   Genes: k141_258_61 or (k141_113_7 and k141_113_8 and k141_113_9 and k141_255_73)

43. Dipeptide transport via ABC system  met ala
   ATP [cytosol] + H2O [cytosol] + Met L ala L C8H16N2O3S [extracellular space] → ADP [cytosol] + H+ [cytosol] + Met L ala L C8H16N2O3S [cytosol] + Phosphate [cytosol]
   Genes: k141_258_61 or (k141_113_7 and k141_113_8 and k141_113_9 and k141_255_73)

44. Dipeptide transport via ABC system  gly asp
   ATP [cytosol] + Gly asp L [extracellular space] + H2O [cytosol] → ADP [cytosol] + Gly asp L [cytosol] + H+ [cytosol] + Phosphate [cytosol]
   Genes: k141_258_61 or (k141_113_7 and k141_113_8 and k141_113_9 and k141_255_73)

45. Dipeptide transport via ABC system  gly pro L
   ATP [cytosol] + Gly pro L C7H12N2O3 [extracellular space] + H2O [cytosol] → ADP [cytosol] + Gly pro L C7H12N2O3 [cytosol] + H+ [cytosol] + Phosphate [cytosol]
   Genes: k141_258_61 or (k141_113_7 and k141_113_8 and k141_113_9 and k141_255_73)

46. Dipeptide transport via ABC system  cgly
   ATP [cytosol] + Cys Gly [extracellular space] + H2O [cytosol] → ADP [cytosol] + Cys Gly [cytosol] + H+ [cytosol] + Phosphate [cytosol]
   Genes: k141_258_61 or (k141_113_7 and k141_113_8 and k141_113_9 and k141_255_73)

47. Dipeptide transport via ABC system  ala glu
   Ala L glu L [extracellular space] + ATP [cytosol] + H2O [cytosol] → ADP [cytosol] + Ala L glu L [cytosol] + H+ [cytosol] + Phosphate [cytosol]
   Genes: k141_258_61 or (k141_113_7 and k141_113_8 and k141_113_9 and k141_255_73)

48. Dipeptide transport via ABC system  gly asn
   ATP [cytosol] + Gly asn L [extracellular space] + H2O [cytosol] → ADP [cytosol] + Gly asn L [cytosol] + H+ [cytosol] + Phosphate [cytosol]
   Genes: k141_258_61 or (k141_113_7 and k141_113_8 and k141_113_9 and k141_255_73)

49. 5-Deoxy-D-ribose transport by diffusion
   5'-deoxyribose [cytosol] → 5'-deoxyribose [extracellular space]

50. S-methyl-5-thio-D-ribose 1-phosphate transport via diffusion
   5-Methylthio-5-deoxy-D-ribulose 1-phosphate [cytosol] → 5-Methylthio-5-deoxy-D-ribulose 1-phosphate [extracellular space]

51. D-serine transport via proton symport
   H+ [extracellular space] + D-Serine [extracellular space] → H+ [cytosol] + D-Serine [cytosol]
   Genes: k141_185_3 or k141_25_12 or k141_99_31

52. 1-deoxy-d-xyluose transport
   1-deoxy-D-xylulose [extracellular space] ⇌ 1-deoxy-D-xylulose [periplasm]
   Genes: k141_123_26 or k141_20_21 or k141_214_20 or k141_291_1

53. Ethanolamine transport inout via proton symport
   Ethanolamine [extracellular space] + H+ [extracellular space] → Ethanolamine [cytosol] + H+ [cytosol]
   Genes: k141_288_40

54. Ethanesulfonate transport via ABC system
   ATP [cytosol] + Ethanesulfonate [extracellular space] + H2O [cytosol] → ADP [cytosol] + Ethanesulfonate [cytosol] + H+ [cytosol] + Phosphate [cytosol]
   Genes: k141_20_26 and k141_224_21

55. Iron (II) transport via ABC system
   ATP [cytosol] + Fe2+ [extracellular space] + H2O [cytosol] → ADP [cytosol] + Fe2+ [cytosol] + H+ [cytosol] + Phosphate [cytosol]
   Genes: k141_85_68 or k141_98_48 or (k141_222_38 and k141_98_50) or (k141_222_38 and k141_222_40 and k141_98_50) or (k141_222_40 and k141_80_4 and k141_80_5 and k141_80_6)

56. Iron transport from ferric-dicitrate via ABC system
   ATP [cytosol] + Fe(III)dicitrate [extracellular space] + H2O [cytosol] → ADP [cytosol] + 2 Citrate [cytosol] + Iron (Fe3+) [cytosol] + H+ [cytosol] + Phosphate [cytosol]
   Genes: k141_222_38 and k141_98_50

57. Ferric iron uptake, plasma membrane
   Iron (Fe3+) [extracellular space] ⇌ Iron (Fe3+) [cytosol]
   Genes: (k141_148_10 and k141_251_116) or (k141_251_115 and k141_251_116)

58. Iron (III) transport via ABC system, EC 3.6.3.30
   ATP [cytosol] + Iron (Fe3+) [extracellular space] + H2O [cytosol] → ADP [cytosol] + Iron (Fe3+) [cytosol] + H+ [cytosol] + Phosphate [cytosol]
   Genes: k141_127_10 or k141_127_11 or k141_222_40 or k141_23_34 or k141_253_11 or (k141_127_10 and k141_127_11) or (k141_127_10 and k141_23_33) or (k141_127_11 and k141_23_34) or (k141_23_33 and k141_23_34)

59. Iron  III  dicitrate transport via ABC system
   ATP [cytosol] + 2 Citrate [extracellular space] + Iron (Fe3+) [extracellular space] + H2O [cytosol] → ADP [cytosol] + 2 Citrate [cytosol] + Iron (Fe3+) [cytosol] + H+ [cytosol] + Phosphate [cytosol]
   Genes: k141_127_10 or k141_80_3 or (k141_127_10 and k141_127_11) or (k141_23_33 and k141_23_34) or (k141_80_4 and k141_80_6 and k141_98_49)

60. Formate transport in via proton symport
   Formate [extracellular space] + H+ [extracellular space] → Formate [cytosol] + H+ [cytosol]
   Genes: k141_40_5 or k141_96_9

61. D-fructose transport via PEP:Pyr PTS
   D-Fructose [extracellular space] + Phosphoenolpyruvate [cytosol] → D-Fructose 1-phosphate [cytosol] + Pyruvate [cytosol]
   Genes: k141_170_23 or (k141_133_125 and k141_288_14) or (k141_133_126 and k141_288_14) or (k141_133_127 and k141_219_36) or (k141_133_127 and k141_288_14) or (k141_170_23 and k141_288_14) or (k141_219_38 and k141_28_37) or (k141_230_54 and k141_230_55) or (k141_28_37 and k141_28_38 and k141_28_39) or (k141_133_125 and k141_133_126 and k141_133_127 and k141_288_14) or (k141_133_125 and k141_133_127 and k141_219_36 and k141_26_3) or (k141_219_35 and k141_26_2 and k141_28_38 and k141_28_39)

62. D-fructose transport in via proton symport (periplasm)
   D-Fructose [periplasm] + H+ [periplasm] → D-Fructose [cytosol] + H+ [cytosol]
   Genes: k141_255_40

63. Fumarate reversible transport via symport
   Fumarate [extracellular space] + H+ [extracellular space] → Fumarate [cytosol] + H+ [cytosol]
   Genes: k141_133_10 or k141_293_8

64. D-galactonate transport via proton symport, reversible
   D-Galactonate [extracellular space] + H+ [extracellular space] → D-Galactonate [cytosol] + H+ [cytosol]
   Genes: k141_230_67

65. Galactarate transport in via proton symport
   D Galactarate [extracellular space] + H+ [extracellular space] → D Galactarate [cytosol] + H+ [cytosol]
   Genes: k141_90_11

66. Galactitol transport via PEP:Pyr PTS
   Galactitol [extracellular space] + Phosphoenolpyruvate [cytosol] → Galactitol 1-phosphate [cytosol] + Pyruvate [cytosol]
   Genes: k141_288_14 or (k141_215_1 and k141_85_145) or (k141_288_14 and k141_85_145) or (k141_215_1 and k141_85_143 and k141_85_145)

67. D-galacturonate transport via proton symport, reversible
   D-Galacturonate [extracellular space] + H+ [extracellular space] → D-Galacturonate [cytosol] + H+ [cytosol]
   Genes: k141_276_2

68. D-galactose transport via ABC system, EC 3.6.3.17
   ATP [cytosol] + D-Galactose [extracellular space] + H2O [cytosol] → ADP [cytosol] + D-Galactose [cytosol] + H+ [cytosol] + Phosphate [cytosol]
   Genes: k141_213_17 or (k141_253_10 and k141_253_8 and k141_253_9)

69. D galactose transport in via proton symport
   D-Galactose [extracellular space] + H+ [extracellular space] → D-Galactose [cytosol] + H+ [cytosol]
   Genes: k141_133_83 or k141_295_66 or k141_90_23 or k141_90_66

70. D-glucosamine transport via PEP:Pyr PTS
   D-Glucosamine [extracellular space] + Phosphoenolpyruvate [cytosol] → D-Glucosamine 6-phosphate [cytosol] + Pyruvate [cytosol]
   Genes: k141_216_11 or k141_288_14 or k141_47_55 or (k141_238_33 and k141_288_14)

71. Gamma butyrobetaine transport in via ABC system
   ATP [cytosol] + Gamma-butyrobetaine [extracellular space] + H2O [cytosol] → ADP [cytosol] + Gamma-butyrobetaine [cytosol] + H+ [cytosol] + Phosphate [cytosol]
   Genes: k141_89_10 and k141_89_11

72. D-gluconate transport via proton symport, reversible
   D-Gluconate [extracellular space] + H+ [extracellular space] → D-Gluconate [cytosol] + H+ [cytosol]
   Genes: k141_47_83 or k141_85_73

73. D-glucuronate transport via proton symport, reversible
   D-Glucuronate [extracellular space] + H+ [extracellular space] → D-Glucuronate [cytosol] + H+ [cytosol]
   Genes: k141_276_2 or k141_47_122

74. D-glucose transport via ABC system, EC 3.6.3.17
   ATP [cytosol] + D-Glucose [extracellular space] + H2O [cytosol] → ADP [cytosol] + D-Glucose [cytosol] + H+ [cytosol] + Phosphate [cytosol]
   Genes: k141_85_109 or (k141_253_8 and k141_255_64) or (k141_253_10 and k141_253_8 and k141_253_9) or (k141_253_8 and k141_85_108 and k141_85_110)

75. D-glucose transport via PEP:Pyr PTS
   D-Glucose [extracellular space] + Phosphoenolpyruvate [cytosol] → D-Glucose 6-phosphate [cytosol] + Pyruvate [cytosol]
   Genes: k141_47_55 or (k141_133_125 and k141_288_14) or (k141_133_126 and k141_288_14) or (k141_133_127 and k141_288_14) or (k141_238_33 and k141_288_14) or (k141_251_43 and k141_288_14) or (k141_288_15 and k141_90_39) or (k141_251_43 and k141_258_75 and k141_288_14)

76. L-glutamine transport via ABC system, EC 3.6.3.21
   ATP [cytosol] + L-Glutamine [extracellular space] + H2O [cytosol] → ADP [cytosol] + L-Glutamine [cytosol] + H+ [cytosol] + Phosphate [cytosol]
   Genes: k141_227_5 or k141_251_176 or k141_270_14 or k141_270_15 or k141_280_73 or (k141_227_5 and k141_280_71) or (k141_238_16 and k141_277_23) or (k141_280_72 and k141_280_73) or (k141_270_12 and k141_270_14 and k141_280_73) or (k141_270_14 and k141_27_1 and k141_280_71 and k141_280_72)

77. Glucan transport via ATP transporter
   ATP [cytosol] + Beta-1,3/1,4-glucan (Barley, n=6, Glc beta1->3,4 Glc) [extracellular space] + H2O [cytosol] → ADP [cytosol] + Beta-1,3/1,4-glucan (Barley, n=6, Glc beta1->3,4 Glc) [cytosol] + H+ [cytosol] + Phosphate [cytosol]
   Genes: k141_170_11

78. Glucan transport via ATP transporter
   ATP [cytosol] + Beta-1,3/1,4-glucan (Barley, n=4, Glc beta1->3,4 Glc) [extracellular space] + H2O [cytosol] → ADP [cytosol] + Beta-1,3/1,4-glucan (Barley, n=4, Glc beta1->3,4 Glc) [cytosol] + H+ [cytosol] + Phosphate [cytosol]
   Genes: k141_170_11

79. L-glutamate transport via ABC system, EC 3.6.3.21
   ATP [cytosol] + L-Glutamate [extracellular space] + H2O [cytosol] → ADP [cytosol] + L-Glutamate [cytosol] + H+ [cytosol] + Phosphate [cytosol]
   Genes: k141_251_176 or k141_270_14 or k141_270_15 or k141_280_73 or (k141_270_14 and k141_270_15) or (k141_280_72 and k141_280_73) or (k141_238_16 and k141_238_17 and k141_238_18)

80. L glutamate transport via proton symport  reversible
   L-Glutamate [extracellular space] + H+ [extracellular space] → L-Glutamate [cytosol] + H+ [cytosol]
   Genes: k141_116_12 or k141_133_83 or k141_213_24 or k141_37_127

81. Na+/glutamate symport
   L-Glutamate [extracellular space] + Sodium [extracellular space] → L-Glutamate [cytosol] + Sodium [cytosol]
   Genes: k141_116_12 or k141_133_37 or k141_37_127 or k141_83_20

82. Glycerol 3 phosphate transport in via proton symport
   Glycerol 3-phosphate [extracellular space] + H+ [extracellular space] → Glycerol 3-phosphate [cytosol] + H+ [cytosol]
   Genes: k141_277_92

83. Glycine betaine transport via ABC system
   ATP [cytosol] + Glycine betaine [extracellular space] + H2O [cytosol] → ADP [cytosol] + Glycine betaine [cytosol] + H+ [cytosol] + Phosphate [cytosol]
   Genes: k141_89_10 or (k141_47_22 and k141_47_23) or (k141_89_10 and k141_89_11) or (k141_47_22 and k141_89_10 and k141_89_8)

84. Glycine betaine transport via proton symport, reversible
   Glycine betaine [extracellular space] + H+ [extracellular space] → Glycine betaine [cytosol] + H+ [cytosol]
   Genes: k141_200_2

85. Sn-Glycerol 3-phosphate transport via ABC system, EC 3.6.3.20
   ATP [cytosol] + Glycerol 3-phosphate [extracellular space] + H2O [cytosol] → ADP [cytosol] + Glycerol 3-phosphate [cytosol] + H+ [cytosol] + Phosphate [cytosol]
   Genes: (k141_85_108 and k141_85_109) or (k141_85_110 and k141_85_111)

86. Glycerol-3-phosphate : phosphate antiporter
   Glycerol 3-phosphate [extracellular space] + Phosphate [cytosol] → Glycerol 3-phosphate [cytosol] + Phosphate [extracellular space]
   Genes: k141_254_22 or k141_277_92 or k141_31_8

87. Gly-Cys ABC transporters
   ATP [cytosol] + Gly-Cys [extracellular space] + H2O [cytosol] → ADP [cytosol] + Gly-Cys [cytosol] + Phosphate [cytosol]
   Genes: k141_258_61

88. Dipeptide transport via ABC system gly-gln
   ATP [cytosol] + Gly-Gln [extracellular space] + H2O [cytosol] → ADP [cytosol] + Gly-Gln [cytosol] + H+ [cytosol] + Phosphate [cytosol]
   Genes: k141_258_61

89. Tripeptide transport
   ATP [cytosol] + Glycine-glycine-glutamine tripeptide [extracellular space] + H2O [cytosol] → ADP [cytosol] + Glycine-glycine-glutamine tripeptide [cytosol] + H+ [cytosol] + Phosphate [cytosol]
   Genes: k141_258_61

90. Gly-Leu ABC transporters
   ATP [cytosol] + Gly-Leu [extracellular space] + H2O [cytosol] → ADP [cytosol] + Gly-Leu [cytosol] + Phosphate [cytosol]
   Genes: k141_258_61

91. Dipeptide transport via ABC system gly-met
   ATP [cytosol] + Gly-Met [extracellular space] + H2O [cytosol] → ADP [cytosol] + Gly-Met [cytosol] + H+ [cytosol] + Phosphate [cytosol]
   Genes: k141_258_61

92. Gly-Phe ABC transporters
   ATP [cytosol] + Gly-Phe [extracellular space] + H2O [cytosol] → ADP [cytosol] + Gly-Phe [cytosol] + Phosphate [cytosol]
   Genes: k141_258_61

93. Gly-Try ABC transporters
   ATP [cytosol] + Gly-Tyr [extracellular space] + H2O [cytosol] → ADP [cytosol] + Gly-Tyr [cytosol] + Phosphate [cytosol]
   Genes: k141_258_61

94. Glycine transport via ABC system
   ATP [cytosol] + Glycine [periplasm] + H2O [cytosol] → ADP [cytosol] + Glycine [cytosol] + H+ [cytosol] + Phosphate [cytosol]
   Genes: (k141_85_113 and k141_85_114 and k141_85_115) or (k141_27_1 and k141_27_2 and k141_27_3 and k141_27_4)

95. Glutathione transport
   ATP [cytosol] + Reduced glutathione [extracellular space] + H2O [cytosol] → ADP [cytosol] + Reduced glutathione [cytosol] + H+ [cytosol] + Phosphate [cytosol]
   Genes: (k141_113_8 and k141_280_50) or (k141_270_14 and k141_270_15) or (k141_270_14 and k141_277_25) or (k141_170_11 and k141_255_43 and k141_255_45 and k141_280_50) or (k141_170_11 and k141_255_45 and k141_280_47 and k141_280_50) or (k141_170_11 and k141_255_45 and k141_280_50 and k141_85_138) or (k141_255_43 and k141_255_44 and k141_255_45 and k141_280_50) or (k141_255_44 and k141_255_45 and k141_280_47 and k141_280_50) or (k141_255_44 and k141_255_45 and k141_280_50 and k141_85_138)

96. H2s transport (diffusion)
   Hydrogen sulfide [cytosol] ⇌ Hydrogen sulfide [extracellular space]
   Genes: none (spontaneous)

97. Hexadecanoate transport via proton symport
   H+ [periplasm] + Hexadecanoate (n-C16:0) [periplasm] → H+ [cytosol] + Hexadecanoate (n-C16:0) [cytosol]
   Genes: k141_65_15

98. Heme transport via ABC system, EC 3.6.3.41
   ATP [cytosol] + H2O [cytosol] + Protoheme [extracellular space] → ADP [cytosol] + H+ [cytosol] + Protoheme [cytosol] + Phosphate [cytosol]
   Genes: k141_123_11 or k141_80_6 or (k141_80_5 and k141_80_6)

99. Hexanesulfonate transport via ABC system
   ATP [cytosol] + H2O [cytosol] + Hexanesulfonate [extracellular space] → ADP [cytosol] + H+ [cytosol] + Hexanesulfonate [cytosol] + Phosphate [cytosol]
   Genes: k141_20_26 and k141_224_21

100. Mercury transport
   Mercury charged 2 [extracellular space] ⇌ Mercury charged 2 [cytosol]

101. L-histidine transport via ABC system, EC 3.6.3.21
   ATP [cytosol] + H2O [cytosol] + L-Histidine [extracellular space] → ADP [cytosol] + H+ [cytosol] + L-Histidine [cytosol] + Phosphate [cytosol]
   Genes: k141_251_176 or k141_270_14 or k141_270_15 or k141_277_21 or k141_277_23 or k141_277_24 or k141_277_25 or k141_280_73

102. L histidine reversible transport via proton symport
   H+ [extracellular space] + L-Histidine [extracellular space] → H+ [cytosol] + L-Histidine [cytosol]
   Genes: k141_213_24

103. Hydroxymethl pyrimidine phosphate ABC transport
   4-Amino-5-hydroxymethyl-2-methylpyrimidine [extracellular space] + ATP [cytosol] + H2O [cytosol] → 4-Amino-5-hydroxymethyl-2-methylpyrimidine [cytosol] + ADP [cytosol] + H+ [cytosol] + Phosphate [cytosol]
   Genes: k141_280_62

104. Ydroxyphenylacetate transport in via proton symporter
   4-Hydroxyphenylacetate [extracellular space] + H+ [extracellular space] → 4-Hydroxyphenylacetate [cytosol] + H+ [cytosol]
   Genes: k141_123_43

105. Hydroquinone transport inout via proton symport
   H+ [extracellular space] + Hydroquinone [extracellular space] ⇌ H+ [cytosol] + Hydroquinone [cytosol]

106. L-isoleucine transport via ABC system
   ATP [cytosol] + H2O [cytosol] + L-Isoleucine [extracellular space] → ADP [cytosol] + H+ [cytosol] + L-Isoleucine [cytosol] + Phosphate [cytosol]
   Genes: k141_251_176 or k141_270_14 or k141_270_15 or k141_280_73 or (k141_85_113 and k141_85_114 and k141_85_115 and k141_85_116)

107. L isoleucine reversible transport via proton symport
   H+ [extracellular space] + L-Isoleucine [extracellular space] → H+ [cytosol] + L-Isoleucine [cytosol]
   Genes: k141_6_15

108. Inositol transport in via ABC transport
   ATP [cytosol] + H2O [cytosol] + Myo-Inositol [extracellular space] → ADP [cytosol] + H+ [cytosol] + Myo-Inositol [cytosol] + Phosphate [cytosol]
   Genes: k141_255_64

109. Inositol transport in via proton symport
   H+ [extracellular space] + Myo-Inositol [extracellular space] → H+ [cytosol] + Myo-Inositol [cytosol]
   Genes: k141_28_30 or k141_295_66 or k141_90_66

110. Inosine transport in via proton symport
   H+ [extracellular space] + Inosine [extracellular space] → H+ [cytosol] + Inosine [cytosol]
   Genes: k141_155_18

111. Isethionate transport via ABC system
   ATP [cytosol] + H2O [cytosol] + Isethionate [extracellular space] → ADP [cytosol] + H+ [cytosol] + Isethionate [cytosol] + Phosphate [cytosol]
   Genes: k141_20_26 and k141_224_21

112. Lactose transport via ABC system (import)
   ATP [cytosol] + H2O [cytosol] + Lactose [extracellular space] → ADP [cytosol] + H+ [cytosol] + Lactose [cytosol] + Phosphate [cytosol]
   Genes: k141_255_44 or k141_85_109 or (k141_85_109 and k141_85_110)

113. Cysteate transport via ABC system
   L-Cysteate [extracellular space] + ATP [cytosol] + H2O [cytosol] → L-Cysteate [cytosol] + ADP [cytosol] + H+ [cytosol] + Phosphate [cytosol]
   Genes: k141_20_26 and k141_224_21

114. L-leucine transport via ABC system
   ATP [cytosol] + H2O [cytosol] + L-Leucine [extracellular space] → ADP [cytosol] + H+ [cytosol] + L-Leucine [cytosol] + Phosphate [cytosol]
   Genes: k141_251_176 or k141_270_14 or k141_270_15 or k141_280_73 or (k141_85_113 and k141_85_114 and k141_85_115 and k141_85_116)

115. L-leucine transport in via sodium symport
   L-Leucine [periplasm] + Sodium [periplasm] ⇌ L-Leucine [cytosol] + Sodium [cytosol]
   Genes: k141_6_15

116. L leucine reversible transport via proton symport
   H+ [extracellular space] + L-Leucine [extracellular space] → H+ [cytosol] + L-Leucine [cytosol]
   Genes: k141_6_15